bin8.mdl (vicru93/Community-scale-metabolic-modelling-in-AD): Oxidative Phosphorylation
Organism: an organism or community that the file does not name
4 reactions and 10 genes.
The model file names no subsystems; reactions are grouped by the subsystem or pathway that their identifiers have in BiGG, VMH, KEGG or MetaCyc, so a group may be only a fragment of its pathway.

- FADH2 + Ubiquinone-8 -> FAD + H+ + Ubiquinol-8 in the cytosol. succinate dehyrdogenase, encoded by bin8_SPAdes_re-assembly_contigs.fa_assembly.RAST.CDS.463 and bin8_SPAdes_re-assembly_contigs.fa_assembly.RAST.CDS.464 and bin8_SPAdes_re-assembly_contigs.fa_assembly.RAST.CDS.463_mRNA and bin8_SPAdes_re-assembly_contigs.fa_assembly.RAST.CDS.464_mRNA.
- NADH + H+ + Menaquinone 8 -> NAD + Menaquinol 8 in the cytosol. NADH dehydrogenase (menaquinone-8 & 0 protons) (EC 1.6.5.3), encoded by bin8_SPAdes_re-assembly_contigs.fa_assembly.RAST.CDS.563_mRNA and bin8_SPAdes_re-assembly_contigs.fa_assembly.RAST.CDS.1210 and bin8_SPAdes_re-assembly_contigs.fa_assembly.RAST.CDS.563 and bin8_SPAdes_re-assembly_contigs.fa_assembly.RAST.CDS.1210_mRNA.
- NADH + H+ + 2-Demethylmenaquinone 8 -> NAD + 2-Demethylmenaquinol 8 in the cytosol. quinone reductase (EC 1.6.5.3, 1.6.5.2), encoded by bin8_SPAdes_re-assembly_contigs.fa_assembly.RAST.CDS.563_mRNA and bin8_SPAdes_re-assembly_contigs.fa_assembly.RAST.CDS.1210 and bin8_SPAdes_re-assembly_contigs.fa_assembly.RAST.CDS.563 and bin8_SPAdes_re-assembly_contigs.fa_assembly.RAST.CDS.1210_mRNA.
- 2 H+ [cytosol] + H2 [cytosol] + Ubiquinone-8 [cytosol] -> 2 H+ [extracellular space] + Ubiquinol-8 [cytosol]. hydrogenase (ubiquinone-8: 2 protons) (periplasm) (EC 1.18.99.1), encoded by bin8_SPAdes_re-assembly_contigs.fa_assembly.RAST.CDS.1430_mRNA and bin8_SPAdes_re-assembly_contigs.fa_assembly.RAST.CDS.1430.

Genes: bin8_SPAdes_re-assembly_contigs.fa_assembly.RAST.CDS.463, bin8_SPAdes_re-assembly_contigs.fa_assembly.RAST.CDS.464, bin8_SPAdes_re-assembly_contigs.fa_assembly.RAST.CDS.463_mRNA, bin8_SPAdes_re-assembly_contigs.fa_assembly.RAST.CDS.464_mRNA, bin8_SPAdes_re-assembly_contigs.fa_assembly.RAST.CDS.563_mRNA, bin8_SPAdes_re-assembly_contigs.fa_assembly.RAST.CDS.1210, bin8_SPAdes_re-assembly_contigs.fa_assembly.RAST.CDS.563, bin8_SPAdes_re-assembly_contigs.fa_assembly.RAST.CDS.1210_mRNA, bin8_SPAdes_re-assembly_contigs.fa_assembly.RAST.CDS.1430_mRNA, bin8_SPAdes_re-assembly_contigs.fa_assembly.RAST.CDS.1430